One subsystem of BPE_RA1 (Devlin-Moyer/macaw), a genome-scale metabolic model of an organism or community that the file does not name: 14 reactions and 10 genes.

reaction | equation | compartment | EC | gene rule | PMID
ATP:4-amino-5-hydroxymethyl-2-methylpyrimidine 5-phosphotransferase | ATP + 4-Amino-5-hydroxymethyl-2-methylpyrimidine <=> ADP + 4-Amino-2-methyl-5-(phosphooxymethyl)pyrimidine | system | 2.7.1.49 | BP3598 | -
5-amino-1-(5-phospho-D-ribosyl)imidazole formate-lyase (decarboxylating, 4-amino-2-methyl-5-phosphomethylpyrimidine-forming) | S-Adenosyl-L-methionine + Aminoimidazole ribotide <=> Formate + L-Methionine + CO + 4-Amino-2-methyl-5-(phosphooxymethyl)pyrimidine + 5'-Deoxyadenosine | system | 4.1.99.17 | BP0206 | -
ATP:4-amino-2-methyl-5-phosphomethylpyrimidine phosphotransferase | ATP + 4-Amino-2-methyl-5-(phosphooxymethyl)pyrimidine <=> ADP + 4-Amino-5-hydroxymethyl-2-methylpyrimidine diphosphate | system | 2.7.4.7 | BP3598 | -
2-methyl-4-amino-5-hydroxymethylpyrimidine-diphosphate:4-methyl-5-(2-phosphoethyl)-thiazole 2-methyl-4-aminopyridine-5-methenyltransferase | 4-Methyl-5-(2-phosphooxyethyl)thiazole + 4-Amino-5-hydroxymethyl-2-methylpyrimidine diphosphate <=> Diphosphate + Thiamin monophosphate | system | 2.5.1.3 | BP0316 | -
Thiamin diphosphate phosphohydrolase | H2O + Thiamin diphosphate <=> Orthophosphate + Thiamin monophosphate | system | 3.6.1.15, 3.6.1.- | BP2689 | -
ATP:thiamin-phosphate phosphotransferase | ATP + Thiamin monophosphate <=> ADP + Thiamin diphosphate | system | 2.7.4.16 | BP3487 | -
ADP:thiamin-diphosphate phosphotransferase | ADP + Thiamin diphosphate <=> AMP + Thiamin triphosphate | system | 2.7.4.3 | BP2769 | -
thiamin monophosphate phosphohydrolase | H2O + Thiamin monophosphate <=> Orthophosphate + Thiamine | system | 3.1.3.1, 3.1.3.2, 3.1.3.100 | BP2689 | -
2-methyl-4-amino-5-hydroxymethylpyrimidine-diphosphate:2-(2-carboxy-4-methylthiazol-5-yl)ethyl phosphate 2-methyl-4-aminopyrimidine-5-methenyltransferase | 4-Amino-5-hydroxymethyl-2-methylpyrimidine diphosphate + 2-(2-Carboxy-4-methylthiazol-5-yl)ethyl phosphate <=> CO2 + Diphosphate + Thiamin monophosphate | system | 2.5.1.3 | BP0316 | -
1-Deoxy-D-xylulose-5-phosphate pyruvate-lyase (carboxylating) | Pyruvate + D-Glyceraldehyde 3-phosphate <=> CO2 + 1-Deoxy-D-xylulose 5-phosphate | system | 2.2.1.7 | BP2798 | -
1-deoxy-D-xylulose 5-phosphate:thiol sulfurtransferase | 1-Deoxy-D-xylulose 5-phosphate + Iminoglycine + Thiocarboxy-[sulfur-carrier protein] <=> 2 H2O + Sulfur-carrier protein + 2-[(2R,5Z)-2-Carboxy-4-methylthiazol-5(2H)-ylidene]ethyl phosphate | system | 2.8.1.10 | BP3597 | -
ATP:[sulfur-carrier protein] adenylyltransferase | ATP + Sulfur-carrier protein <=> Diphosphate + Adenylyl-[sulfur-carrier protein] | system | 2.7.7.73, 2.7.7.80 | BP0610 | -
[enzyme]-S-sulfanyl-L-cysteine:adenylyl-[sulfur-carrier protein] sulfurtransferase | Reduced acceptor + [Enzyme]-S-sulfanylcysteine + Adenylyl-[sulfur-carrier protein] <=> AMP + Acceptor + [Enzyme]-cysteine + Thiocarboxy-[sulfur-carrier protein] | system | 2.8.1.11, 2.8.1.- | BP0610 | -
L-cysteine:[enzyme]-cysteine sulfurtransferase | L-Cysteine + [Enzyme]-cysteine <=> L-Alanine + [Enzyme]-S-sulfanylcysteine | system | 2.8.1.7 | BP1799 | -

Subsystem: Thiamine metabolism